Penicillin and cephalosporin biosynthesis in Nocardia nova
Subsystem of 37330.24 (emmamglass/ProbioticsAndWomensHealth), a genome-scale metabolic model of Nocardia nova. It holds 3 reactions and 5 genes.
The model file names no subsystems; reactions are grouped by the subsystem or pathway that their identifiers have in BiGG, VMH, KEGG or MetaCyc, so a group may be only a fragment of its pathway.
The model names genes by KEGG entries, such as cms:CMS0795. These are probably homologs, not this organism's own genes.

1. Cephalosporin-C acetylhdrolase (rxn02196_c), EC 3.1.1.41
   Cephalosporin C + H2O ⇌ Deacetylcephalosporin C + Acetate + H+  (cytosol)
   Genes: cms:CMS0795

2. N-(5-Amino-5-Carboxypentanoyl)-L-Cysteinyl-D-Valine Synthase (rxn19004_c), EC 6.3.2.26
   L-Valine + H2O + 3 ATP + L-Cysteine + L-2-Aminoadipate → 3 PPi + 3 AMP + 6 H+ + ACV  (cytosol)
   Genes: aab:A4R43_03220 or psuu:Psuf_059700 or sct:SCAT_5684

3. rxn03327 (rxn03327_c), EC 1.21.3.1
   ACV + O2 → Isopenicillin N + 2 H2O  (cytosol)
   Genes: sclf:BB341_07795

Genes: sclf:BB341_07795, cms:CMS0795, aab:A4R43_03220, psuu:Psuf_059700, sct:SCAT_5684